Polyketide sugar unit biosynthesis - Klebsiella pneumoniae subsp. pneumoniae MGH 78578 (serotype K52)
KEGG pathway kpn00523
Organism: Klebsiella pneumoniae subsp. pneumoniae MGH 78578 (serotype K52) (Prokaryotes > Bacteria > Enterobacteria > Klebsiella)
Genes are placed on KEGG's reference pathway by orthology. The organism may not use every step.
Class: Metabolism > Metabolism of terpenoids and polyketides

dTDP-L-Rha biosynthesis, Glc-1P => dTDP-L-Rha (module M00793, complete in this genome)
1) D-Glucose 1-phosphate => dTDP-glucose. dTTP + D-Glucose 1-phosphate <=> Diphosphate + dTDP-glucose (R02328, EC 2.7.7.24). Catalysed by glucose-1-phosphate thymidylyltransferase: rmlA (KPN_02490), rmlA (KPN_02496), rmlA (KPN_04289).
2) dTDP-glucose => dTDP-4-oxo-6-deoxy-D-glucose. dTDP-glucose <=> dTDP-4-oxo-6-deoxy-D-glucose + H2O (R06513, EC 4.2.1.46). Catalysed by dTDP-glucose 4,6-dehydratase: rmlB (KPN_02491), rmlB (KPN_02497), rmlB (KPN_04288).
3) dTDP-4-oxo-6-deoxy-D-glucose <=> dTDP-4-dehydro-beta-L-rhamnose (R06514, EC 5.1.3.13). Catalysed by dTDP-4-dehydrorhamnose 3,5-epimerase: rmlC (KPN_02488), rmlC (KPN_02494).
4) dTDP-4-dehydro-beta-L-rhamnose => dTDP-L-rhamnose. dTDP-L-rhamnose + NADP+ <=> dTDP-4-dehydro-beta-L-rhamnose + NADPH + H+ (R02777, EC 1.1.1.133). Catalysed by dTDP-4-dehydrorhamnose reductase: rmlD (KPN_02489), rmlD (KPN_02495).

Modules complete in this genome
* dTDP-L-Rha biosynthesis, Glc-1P => dTDP-L-Rha (M00793)
